One subsystem of Model Exported from COBRA Toolbox (emilpaulitz/PCM), a genome-scale metabolic model of an organism or community that the file does not name: 19 reactions and 10 genes.

reaction | equation | compartment | EC | gene rule | PMID
D-glycerate:NAD+ 2-oxidoreductase | NADH + Hydroxypyruvate + 0.446751 prot_standard → Glycerate + NAD+ | chloroplast | 1.1.1.26, 1.1.1.29, 1.1.1.81 | - | -
GCEA kinase | Adenosine 5-triphosphate + Glycerate + 0.334899 prot_G00258 → Adenosine 5-diphosphate + H+, proton + 3-Phosphoglycerate | chloroplast | 2.7.1.31 | ATTaz_0_1G71420 | -
RuBisCO | O2, oxygen + Ribulose 1,5-bisphosphate + 3 rubisco carboxylation/oxygenation constraint + 1.14905 prot_G00312 + 3.0458 prot_G01711 → 2 H+, proton + 3-Phosphoglycerate + 2-Phosphoglycolate | chloroplast | 4.1.1.39 | ATTaz_0_CG10450 and ATTaz_0_1G58910 | -
2-phosphoglycolate phosphohydrolase | H2O, water + 2-Phosphoglycolate + 0.0315963 prot_G01555 → Orthophosphate + Glycolate | chloroplast | 3.1.3.18 | ATTaz_0_5G36570 | -
RuBisCO | O2, oxygen + Ribulose 1,5-bisphosphate + 3 rubisco carboxylation/oxygenation constraint + 1.14932 prot_G01348 + 3.0458 prot_G01677 → 2 H+, proton + 3-Phosphoglycerate + 2-Phosphoglycolate | chloroplast | 4.1.1.39 | ATTaz_0_CG10660 and ATTaz_0_5G37900 | -
RuBisCO | O2, oxygen + Ribulose 1,5-bisphosphate + 3 rubisco carboxylation/oxygenation constraint + 1.15244 prot_G01434 + 3.0458 prot_G01614 → 2 H+, proton + 3-Phosphoglycerate + 2-Phosphoglycolate | chloroplast | 4.1.1.39 | ATTaz_0_CG10760 and ATTaz_0_5G37880 | -
RuBisCO | O2, oxygen + Ribulose 1,5-bisphosphate + 3 rubisco carboxylation/oxygenation constraint + 1.15461 prot_G01278 + 3.0458 prot_G01614 → 2 H+, proton + 3-Phosphoglycerate + 2-Phosphoglycolate | chloroplast | 4.1.1.39 | ATTaz_0_CG10760 and ATTaz_0_5G37890 | -
RuBisCO | O2, oxygen + Ribulose 1,5-bisphosphate + 3 rubisco carboxylation/oxygenation constraint + 1.14932 prot_G01348 + 3.0458 prot_G01614 → 2 H+, proton + 3-Phosphoglycerate + 2-Phosphoglycolate | chloroplast | 4.1.1.39 | ATTaz_0_CG10760 and ATTaz_0_5G37900 | -
RuBisCO | O2, oxygen + Ribulose 1,5-bisphosphate + 3 rubisco carboxylation/oxygenation constraint + 1.15244 prot_G01434 + 3.0458 prot_G01655 → 2 H+, proton + 3-Phosphoglycerate + 2-Phosphoglycolate | chloroplast | 4.1.1.39 | ATTaz_0_CG10810 and ATTaz_0_5G37880 | -
RuBisCO | O2, oxygen + Ribulose 1,5-bisphosphate + 3 rubisco carboxylation/oxygenation constraint + 1.15461 prot_G01278 + 3.0458 prot_G01655 → 2 H+, proton + 3-Phosphoglycerate + 2-Phosphoglycolate | chloroplast | 4.1.1.39 | ATTaz_0_CG10810 and ATTaz_0_5G37890 | -
RuBisCO | O2, oxygen + Ribulose 1,5-bisphosphate + 3 rubisco carboxylation/oxygenation constraint + 1.14932 prot_G01348 + 3.0458 prot_G01655 → 2 H+, proton + 3-Phosphoglycerate + 2-Phosphoglycolate | chloroplast | 4.1.1.39 | ATTaz_0_CG10810 and ATTaz_0_5G37900 | -
RuBisCO | O2, oxygen + Ribulose 1,5-bisphosphate + 3 rubisco carboxylation/oxygenation constraint + 1.14905 prot_G00312 + 3.0458 prot_G01677 → 2 H+, proton + 3-Phosphoglycerate + 2-Phosphoglycolate | chloroplast | 4.1.1.39 | ATTaz_0_CG10660 and ATTaz_0_1G58910 | -
RuBisCO | O2, oxygen + Ribulose 1,5-bisphosphate + 3 rubisco carboxylation/oxygenation constraint + 1.14905 prot_G00312 + 3.0458 prot_G01614 → 2 H+, proton + 3-Phosphoglycerate + 2-Phosphoglycolate | chloroplast | 4.1.1.39 | ATTaz_0_CG10760 and ATTaz_0_1G58910 | -
RuBisCO | O2, oxygen + Ribulose 1,5-bisphosphate + 3 rubisco carboxylation/oxygenation constraint + 1.14905 prot_G00312 + 3.0458 prot_G01655 → 2 H+, proton + 3-Phosphoglycerate + 2-Phosphoglycolate | chloroplast | 4.1.1.39 | ATTaz_0_CG10810 and ATTaz_0_1G58910 | -
RuBisCO | O2, oxygen + Ribulose 1,5-bisphosphate + 3 rubisco carboxylation/oxygenation constraint + 1.15244 prot_G01434 + 3.0458 prot_G01711 → 2 H+, proton + 3-Phosphoglycerate + 2-Phosphoglycolate | chloroplast | 4.1.1.39 | ATTaz_0_CG10450 and ATTaz_0_5G37880 | -
RuBisCO | O2, oxygen + Ribulose 1,5-bisphosphate + 3 rubisco carboxylation/oxygenation constraint + 1.15461 prot_G01278 + 3.0458 prot_G01711 → 2 H+, proton + 3-Phosphoglycerate + 2-Phosphoglycolate | chloroplast | 4.1.1.39 | ATTaz_0_CG10450 and ATTaz_0_5G37890 | -
RuBisCO | O2, oxygen + Ribulose 1,5-bisphosphate + 3 rubisco carboxylation/oxygenation constraint + 1.14932 prot_G01348 + 3.0458 prot_G01711 → 2 H+, proton + 3-Phosphoglycerate + 2-Phosphoglycolate | chloroplast | 4.1.1.39 | ATTaz_0_CG10450 and ATTaz_0_5G37900 | -
RuBisCO | O2, oxygen + Ribulose 1,5-bisphosphate + 3 rubisco carboxylation/oxygenation constraint + 1.15244 prot_G01434 + 3.0458 prot_G01677 → 2 H+, proton + 3-Phosphoglycerate + 2-Phosphoglycolate | chloroplast | 4.1.1.39 | ATTaz_0_CG10660 and ATTaz_0_5G37880 | -
RuBisCO | O2, oxygen + Ribulose 1,5-bisphosphate + 3 rubisco carboxylation/oxygenation constraint + 1.15461 prot_G01278 + 3.0458 prot_G01677 → 2 H+, proton + 3-Phosphoglycerate + 2-Phosphoglycolate | chloroplast | 4.1.1.39 | ATTaz_0_CG10660 and ATTaz_0_5G37890 | -

Genes: ATTaz_0_1G71420, ATTaz_0_5G36570, ATTaz_0_CG10450, ATTaz_0_1G58910, ATTaz_0_CG10660, ATTaz_0_5G37900, ATTaz_0_CG10760, ATTaz_0_5G37880, ATTaz_0_5G37890, ATTaz_0_CG10810

Subsystem: MetaCyc:photorespiration I